One subsystem of S. cerevisiae genome-scale model (biosustain/cameo), a genome-scale metabolic model of Saccharomyces cerevisiae S288C: 34 reactions and 39 genes.

1. Alanyl-tRNA synthetase, cytoplasmic, EC 6.1.1.7
   ATP_C10H16N5O13P3 + L-alanine_C3H7NO2 + tRNA(Ala) → AMP_C10H14N5O7P + L-alanyl-tRNA(Ala) + diphosphate_H4O7P2  (cytoplasm)
   Genes: ALA1

2. Leucyl-tRNA synthetase, cytoplasmic, EC 6.1.1.4
   ATP_C10H16N5O13P3 + L-leucine_C6H13NO2 + tRNA(Leu) → AMP_C10H14N5O7P + L-leucyl-tRNA(Leu) + diphosphate_H4O7P2  (cytoplasm)
   Genes: CDC60

3. Asparaginyl-tRNA synthetase, cytoplasmic, EC 6.1.1.22
   ATP_C10H16N5O13P3 + L-asparagine_C4H8N2O3 + transfer RNA → AMP_C10H14N5O7P + L-asparaginyl-tRNA(Asn) + diphosphate_H4O7P2  (cytoplasm)
   Genes: DED81

4. Aspartyl-tRNA synthetase, cytoplasmic, EC 6.1.1.12
   ATP_C10H16N5O13P3 + L-aspartate_C4H7NO4 + tRNA(Asp) → AMP_C10H14N5O7P + L-aspartyl-tRNA(Asp) + diphosphate_H4O7P2  (cytoplasm)
   Genes: DPS1

5. Phenylalanyl-tRNA synthetase beta chain, EC 6.1.1.20
   L-phenylalanine_C9H11NO2 [cytoplasm] + tRNA(Phe) [cytoplasm] + ATP_C10H16N5O13P3 [mitochondrion] → AMP_C10H14N5O7P [cytoplasm] + L-phenylalanyl-tRNA(Phe) [cytoplasm] + diphosphate_H4O7P2 [cytoplasm]
   Genes: FRS1

6. Phenylalanyl-tRNA synthetase alpha chain, EC 6.1.1.20
   ATP_C10H16N5O13P3 + L-phenylalanine_C9H11NO2 + tRNA(Phe) → AMP_C10H14N5O7P + L-phenylalanyl-tRNA(Phe) + diphosphate_H4O7P2  (cytoplasm)
   Genes: FRS2 and FRS1

7. Glutaminyl-tRNA synthetase, EC 6.1.1.18
   ATP_C10H16N5O13P3 + L-glutamine_C5H10N2O3 + tRNA(Gln) → AMP_C10H14N5O7P + L-glutaminyl-tRNA(Gln) + diphosphate_H4O7P2  (cytoplasm)
   Genes: GLN4

8. Glycyl-tRNA synthetase 1, EC 6.1.1.14
   ATP_C10H16N5O13P3 + glycine_C2H5NO2 + tRNA(Gly) → AMP_C10H14N5O7P + diphosphate_H4O7P2 + glycyl-tRNA(Gly)  (cytoplasm)
   Genes: GRS1 or GRS2

9. Histidyl-tRNA synthetase, mitochondrial, EC 6.1.1.21
   ATP_C10H16N5O13P3 + L-histidine_C6H9N3O2 + tRNA(His) → AMP_C10H14N5O7P + L-histidyl-tRNA(His) + diphosphate_H4O7P2  (cytoplasm)
   Genes: HTS1

10. Isoleucyl-tRNA synthetase, cytoplasmic, EC 6.1.1.5
   ATP_C10H16N5O13P3 + L-isoleucine_C6H13NO2 + tRNA(Ile) → AMP_C10H14N5O7P + L-isoleucyl-tRNA(Ile) + diphosphate_H4O7P2  (cytoplasm)
   Genes: ILS1

11. Isoleucyl-tRNA synthetase, mitochondrial, EC 6.1.1.5
   L-isoleucine_C6H13NO2 [cytoplasm] + ATP_C10H16N5O13P3 [mitochondrion] + tRNA(Ile) [mitochondrion] → AMP_C10H14N5O7P [mitochondrion] + L-isoleucyl-tRNA(Ile) [mitochondrion] + diphosphate_H4O7P2 [mitochondrion]
   Genes: ISM1

12. Lysyl-tRNA synthetase, cytoplasmic, EC 6.1.1.6
   ATP_C10H16N5O13P3 + L-lysine_C6H14N2O2 + tRNA(Lys) → AMP_C10H14N5O7P + L-lysyl-tRNA(Lys) + diphosphate_H4O7P2  (cytoplasm)
   Genes: KRS1

13. Methionyl-tRNA synthetase, cytoplasmic, EC 6.1.1.10
   ATP_C10H16N5O13P3 + L-methionine_C5H11NO2S + tRNA(Met) → AMP_C10H14N5O7P + L-methionyl-tRNA(Met) + diphosphate_H4O7P2  (cytoplasm)
   Genes: MES1

14. Aspartyl-tRNA synthetase, mitochondrial, EC 6.1.1.12
   ATP_C10H16N5O13P3 + L-aspartate_C4H7NO4 + tRNA(Asp) → AMP_C10H14N5O7P + L-aspartyl-tRNA(Asp) + diphosphate_H4O7P2  (mitochondrion)
   Genes: MSD1

15. Glutamyl-tRNA synthetase, mitochondrial, EC 6.1.1.17
   ATP_C10H16N5O13P3 + glutamate_C5H9NO4 + tRNA(Glu) → AMP_C10H14N5O7P + L-glutamyl-tRNA(Glu) + diphosphate_H4O7P2  (mitochondrion)
   Genes: MSE1

16. Phenylalanyl-tRNA synthetase, mitochondrial, EC 6.1.1.20
   L-phenylalanine_C9H11NO2 [cytoplasm] + ATP_C10H16N5O13P3 [mitochondrion] + tRNA(Phe) [mitochondrion] → AMP_C10H14N5O7P [mitochondrion] + L-phenylalanyl-tRNA(Phe) [mitochondrion] + diphosphate_H4O7P2 [mitochondrion]
   Genes: MSF1

17. Lysyl-tRNA synthetase, mitochondrial, EC 6.1.1.6
   ATP_C10H16N5O13P3 + L-lysine_C6H14N2O2 + tRNA(Lys) → AMP_C10H14N5O7P + L-lysyl-tRNA(Lys) + diphosphate_H4O7P2  (mitochondrion)
   Genes: MSK1 and YPR1

18. Methionyl-tRNA synthetase, mitochondrial, EC 6.1.1.10
   L-methionine_C5H11NO2S [cytoplasm] + ATP_C10H16N5O13P3 [mitochondrion] + tRNA(Met) [mitochondrion] → diphosphate_H4O7P2 [cytoplasm] + AMP_C10H14N5O7P [mitochondrion] + L-methionyl-tRNA(Met) [mitochondrion]
   Genes: MSM1

19. Methionyl-tRNA formyltransferase, mitochondrial, EC 2.1.2.9
   10-formyltetrahydrofolate_C20H23N7O7 + L-methionyl-tRNA(Met) → N-formylmethionyl-tRNA(fMet) + tetrahydrofolate_C19H23N7O6  (mitochondrion)
   Genes: FMT1

20. Arginyl-tRNA synthetase, mitochondrial, EC 6.1.1.19
   ATP_C10H16N5O13P3 + L-arginine_C6H14N4O2 + tRNA(Arg) → AMP_C10H14N5O7P + L-arginyl-tRNA(Arg) + diphosphate_H4O7P2  (cytoplasm)
   Genes: YDR341C or MSR1

21. Threonyl-tRNA synthetase, mitochondrial, EC 6.1.1.3
   ATP_C10H16N5O13P3 [mitochondrion] + L-threonine_C4H9NO3 [mitochondrion] + tRNA(Thr) [mitochondrion] → diphosphate_H4O7P2 [cytoplasm] + AMP_C10H14N5O7P [mitochondrion] + L-threonyl-tRNA(Thr) [mitochondrion]
   Genes: MST1

22. Tryptophanyl-tRNA synthetase, mitochondrial, EC 6.1.1.2
   ATP_C10H16N5O13P3 + L-tryptophan_C11H12N2O2 + tRNA(Trp) → AMP_C10H14N5O7P + L-tryptophanyl-tRNA(Trp) + diphosphate_H4O7P2  (mitochondrion)
   Genes: MSW1

23. Tyrosyl-tRNA synthetase, mitochondrial, EC 6.1.1.1
   L-tyrosine_C9H11NO3 [cytoplasm] + ATP_C10H16N5O13P3 [mitochondrion] + tRNA(Tyr) [mitochondrion] → AMP_C10H14N5O7P [mitochondrion] + L-tyrosyl-tRNA(Tyr) [mitochondrion] + diphosphate_H4O7P2 [mitochondrion]
   Genes: MSY1

24. Leucyl-tRNA synthetase, mitochondrial, EC 6.1.1.4
   L-leucine_C6H13NO2 [cytoplasm] + ATP_C10H16N5O13P3 [mitochondrion] + tRNA(Leu) [mitochondrion] → diphosphate_H4O7P2 [cytoplasm] + AMP_C10H14N5O7P [mitochondrion] + L-leucyl-tRNA(Leu) [mitochondrion]
   Genes: NAM2

25. Seryl-tRNA synthetase, cytoplasmic, EC 6.1.1.11
   ATP_C10H16N5O13P3 + L-serine_C3H7NO3 + tRNA(Ser) → AMP_C10H14N5O7P + L-seryl-tRNA(Ser) + diphosphate_H4O7P2  (cytoplasm)
   Genes: SES1 or DIA1 or DIA4

26. Threonyl-tRNA synthetase, cytoplasmic, EC 6.1.1.3
   ATP_C10H16N5O13P3 + L-threonine_C4H9NO3 + tRNA(Thr) → AMP_C10H14N5O7P + L-threonyl-tRNA(Thr) + diphosphate_H4O7P2  (cytoplasm)
   Genes: THS1

27. Tyrosyl-tRNA synthetase, cytoplasmic, EC 6.1.1.1
   ATP_C10H16N5O13P3 + L-tyrosine_C9H11NO3 + tRNA(Tyr) → AMP_C10H14N5O7P + L-tyrosyl-tRNA(Tyr) + diphosphate_H4O7P2  (cytoplasm)
   Genes: TYS1

28. Valyl-tRNA synthetase, mitochondrial, EC 6.1.1.9
   ATP_C10H16N5O13P3 + L-valine_C5H11NO2 + tRNA(Val) → AMP_C10H14N5O7P + L-valyl-tRNA(Val) + diphosphate_H4O7P2  (cytoplasm)
   Genes: VAS1

29. Tryptophanyl-tRNA synthetase, cytoplasmic, EC 6.1.1.2
   ATP_C10H16N5O13P3 [cytoplasm] + tRNA(Trp) [cytoplasm] + L-tryptophan_C11H12N2O2 [mitochondrion] → AMP_C10H14N5O7P [cytoplasm] + L-tryptophanyl-tRNA(Trp) [cytoplasm] + diphosphate_H4O7P2 [cytoplasm]
   Genes: WRS1

30. Asparaginyl-tRNA synthetase, mitochondrial, EC 6.1.1.22
   L-asparagine_C4H8N2O3 [cytoplasm] + ATP_C10H16N5O13P3 [mitochondrion] + tRNA(Asn) [mitochondrion] → AMP_C10H14N5O7P [mitochondrion] + L-asparaginyl-tRNA(Asn) [mitochondrion] + diphosphate_H4O7P2 [mitochondrion]
   Genes: SLM5

31. Probable prolyl-tRNA synthetase, mitochondrial, EC 6.1.1.15
   ATP_C10H16N5O13P3 [cytoplasm] + L-proline_C5H9NO2 [mitochondrion] + tRNA(Pro) [mitochondrion] → AMP_C10H14N5O7P [cytoplasm] + diphosphate_H4O7P2 [cytoplasm] + L-prolyl-tRNA(Pro) [mitochondrion]
   Genes: AIM10

32. Glutamyl-tRNA synthetase, cytoplasmic, EC 6.1.1.17
   ATP_C10H16N5O13P3 + L-glutamate_C5H9NO4 + tRNA(Glu) → AMP_C10H14N5O7P + L-glutamyl-tRNA(Glu) + diphosphate_H4O7P2  (cytoplasm)
   Genes: GUS1

33. Putative prolyl-tRNA synthetase YHR020W, EC 6.1.1.15
   ATP_C10H16N5O13P3 + L-proline_C5H9NO2 + tRNA(Pro) → AMP_C10H14N5O7P + L-prolyl-tRNA(Pro) + diphosphate_H4O7P2  (cytoplasm)
   Genes: YHR020W

34. Cysteinyl-tRNA synthetase, EC 6.1.1.16
   ATP_C10H16N5O13P3 + L-cysteine_C3H7NO2S + tRNA(Cys) → AMP_C10H14N5O7P + L-cysteinyl-tRNA(Cys) + diphosphate_H4O7P2  (cytoplasm)
   Genes: CRS1

Genes: ALA1, CDC60, DED81, DPS1, FMT1, FRS1, FRS2, GLN4, GRS1, GRS2, HTS1, ILS1, ISM1, KRS1, MES1, MSD1, MSE1, MSF1, MSK1, YPR1, MSM1, YDR341C, MSR1, MST1, MSW1, MSY1, NAM2, SES1, DIA1, DIA4, THS1, TYS1, VAS1, WRS1, SLM5, AIM10, GUS1, YHR020W, CRS1

Subsystem: tRNA synthesis